Arginine biosynthesis - Moraxella catarrhalis 25240
KEGG pathway mcs00220
Organism: Moraxella catarrhalis 25240 (Prokaryotes > Bacteria > other Gammaproteobacteria > Moraxella)
The steps and any description are KEGG's general ones. This genome's genes are matched to them by orthology.
Class: Metabolism > Amino acid metabolism

## Arginine biosynthesis, ornithine => arginine (module M00844, complete in this genome)
1) Carbamoyl phosphate + L-Ornithine => L-Citrulline. Carbamoyl phosphate + L-Ornithine <=> Orthophosphate + L-Citrulline (R01398, EC 2.1.3.3). Catalysed by ornithine carbamoyltransferase: argF (DR90_1017).
2) L-Citrulline + L-Aspartate => N-(L-Arginino)succinate. ATP + L-Citrulline + L-Aspartate <=> AMP + Diphosphate + N-(L-Arginino)succinate (R01954, EC 6.3.4.5). Catalysed by argininosuccinate synthase: argG (DR90_591).
3) N-(L-Arginino)succinate => L-Arginine + Fumarate. N-(L-Arginino)succinate <=> Fumarate + L-Arginine (R01086, EC 4.3.2.1). Catalysed by argininosuccinate lyase: argH (DR90_61).

## Ornithine-ammonia cycle (module M00978, partly present)
1) Ammonia => L-Glutamine. ATP + L-Glutamate + Ammonia <=> ADP + Orthophosphate + L-Glutamine (R00253, EC 6.3.1.2). Catalysed by glutamine synthetase: glnA (DR90_815).
2) L-Glutamine => Carbamoyl phosphate. 2 ATP + L-Glutamine + HCO3- + H2O <=> 2 ADP + Orthophosphate + L-Glutamate + Carbamoyl phosphate (R00575, EC 6.3.5.5). Catalysed by carbamoyl-phosphate synthase large subunit: carB (DR90_787); carbamoyl-phosphate synthase small subunit: carA (DR90_782).
3) Carbamoyl phosphate => L-Citrulline. Reaction R01398 (argF), as in step 1 of module M00844.
4) L-Citrulline => N-(L-Arginino)succinate. Reaction R01954 (argG), as in step 2 of module M00844.
5) N-(L-Arginino)succinate => L-Arginine. Reaction R01086 (argH), as in step 3 of module M00844.
6) L-Arginine => CO2 + Ammonia. Reaction R13308. No gene is listed for this step.

## Further reactions
L-Glutamate => N-Acetyl-L-glutamate. Acetyl-CoA + L-Glutamate <=> CoA + N-Acetyl-L-glutamate (R00259, EC 2.3.1.1). Catalysed by amino-acid N-acetyltransferase: argA (DR90_1778).
N-Acetyl-L-glutamate => N-Acetyl-L-glutamate 5-phosphate. ATP + N-Acetyl-L-glutamate <=> ADP + N-Acetyl-L-glutamate 5-phosphate (R02649, EC 2.7.2.8). Catalysed by acetylglutamate kinase: DR90_650.
L-Arginine => L-Ornithine + Urea. L-Arginine + H2O <=> L-Ornithine + Urea (R00551, EC 3.5.3.1). Catalysed by arginase: rocF (DR90_96).
L-Glutamate <=> Ammonia. L-Glutamate + NADP+ + H2O <=> 2-Oxoglutarate + Ammonia + NADPH + H+ (R00248, EC 1.4.1.4). Catalysed by glutamate dehydrogenase (NADP+): gdhA (DR90_1464).
L-Glutamine => Ammonia. L-Glutamine + H2O <=> L-Glutamate + Ammonia (R00256, EC 6.3.5.5). Catalysed by carbamoyl-phosphate synthase large subunit: carB; carbamoyl-phosphate synthase small subunit: carA.
2-Oxoglutarate => L-Glutamate. L-Alanine + 2-Oxoglutarate <=> Pyruvate + L-Glutamate (R00258, EC 2.6.1.2). Catalysed by alanine-synthesizing transaminase: DR90_779.

## Modules complete in this genome
Arginine biosynthesis, ornithine => arginine (M00844)
